Transport, Inner Membrane in Prochlorococcus marinus str. MIT 9515
Subsystem of KBase model GCF_000015665.1, a genome-scale metabolic model of Prochlorococcus marinus str. MIT 9515. It holds 3 reactions and 1 gene.
The model file names no subsystems; reactions are grouped by the subsystem or pathway that their identifiers have in BiGG, VMH, KEGG or MetaCyc, so a group may be only a fragment of its pathway.

1. ATP phosphohydrolase (polar-amino-acid-importing), EC 3.6.3.21
   H2O [cytosol] + ATP [cytosol] + L-Aspartate [extracellular space] → ADP [cytosol] + Phosphate [cytosol] + L-Aspartate [cytosol] + H+ [cytosol]
   Genes: P9515_RS05955

2. ATP phosphohydrolase (polar-amino-acid-importing), EC 3.6.3.21
   H2O [cytosol] + ATP [cytosol] + L-Glutamate [extracellular space] → ADP [cytosol] + Phosphate [cytosol] + L-Glutamate [cytosol] + H+ [cytosol]
   Genes: P9515_RS05955

3. D-glucose transport via PEP:Pyr PTS
   D-Glucose [extracellular space] + Phosphoenolpyruvate [cytosol] → Pyruvate [cytosol] + D-glucose-6-phosphate [cytosol]